Reactions with no subsystem in Gardnerella vaginalis
Subsystem of 2702.179 (emmamglass/bacterialvaginosis_interactions), a genome-scale metabolic model of Gardnerella vaginalis. It holds 88 reactions and 44 genes.
The model names genes by KEGG entries, such as aur:HMPREF9243_1865. These are probably homologs, not this organism's own genes.

reaction | equation | compartment | EC | gene rule | PMID
rxn02875_c: N-Acetylmuramoyl-Ala amidohydrolase | N-Acetylmuramoyl-Ala + H2O <=> N-Acetyl-D-muramoate + L-Alanine | cytosol | 3.5.1.28 | aur:HMPREF9243_1865 or lagl:BEN83_03485 or cth:Cthe_0605 or lcu:PL11_004855 | -
rxn30239_c: aminopeptidase (ala-his) | L-ala-L-his + H2O <=> L-Histidine + L-Alanine | cytosol | - | - | -
rxn30247_c: aminopeptidase (met-ala) | L-met-L-ala + H2O <=> L-Alanine + L-Methionine | cytosol | - | - | -
rxn30241_c: aminopeptidase (ala-gln) | L-ala-L-gln + H2O <=> L-Alanine + L-Glutamine | cytosol | - | - | -
protein_rxn: Protein biosynthesis | 0.5 L-Alanine + 0.25 L-Arginine + 0.5 L-Asparagine + 0.5 L-Aspartate + 0.05 L-Cysteine + 0.25 L-Glutamine + 0.5 L-Glutamate + 0.5 Glycine + 0.05 L-Histidine + 0.5 L-Isoleucine + 0.5 L-Leucine + 0.5 L-Lysine + 0.25 L-Methionine + 0.5 L-Phenylalanine + 0.25 L-Proline + 0.5 L-Serine + 0.5 L-Threonine + 0.05 L-Tryptophan + 0.25 L-Tyrosine + 0.5 L-Valine + H2O + 20 ATP => Protein biosynthesis + 20 ADP + 20 Phosphate | cytosol | - | - | -
biomass_GmPos: Biomass Reaction | 0.4 Protein biosynthesis + 0.15 RNA transcription + 0.05 DNA replication + 0.05 Lipid + 0.2 Cell Wall polymer + 0.2 Cofactor Pool + 20 H2O + 20 ATP => Biomass + 20 ADP + 20 Phosphate | cytosol | - | - | -
rxn30240_c: aminopeptidase (ala-leu) | L-ala-L-leu + H2O <=> L-Alanine + L-Leucine | cytosol | - | - | -
rxn11258_c: para-aminobenzoate synthetase component II | L-Glutamine + Chorismate => Pyruvate + L-Glutamate + H+ + ABEE | cytosol | - | - | -
rxn34626_c: (S)-2-Acetolactate pyruvate-lyase (carboxylating) | 2-Hydroxyethyl-ThPP + Pyruvate <=> TPP + (2S)-2-hydroxy-2-methyl-3-oxobutanoate | cytosol | 2.2.1.6 | gva:HMPREF0424_1043 | -
rxn31792_c: (S)-2-Aceto-2-hydroxybutanoate pyruvate-lyase (carboxylating) | 2-Oxobutyrate + 2-Hydroxyethyl-ThPP <=> 2-Aceto-2-hydroxybutanoate + TPP | cytosol | 2.2.1.6 | gva:HMPREF0424_1043 | -
rxn33391_c: 2-Acetolactate pyruvate-lyase (carboxylating) | Pyruvate + 2-Hydroxyethyl-ThPP <=> TPP + ALCTT | cytosol | 2.2.1.6 | gva:HMPREF0424_1043 | -
rxn10878_c: Pyruvate Oxidase (2) | H2O + 1.5 O2 + Phosphate + Pyruvate + H+ <=> CO2 + 2 H2O2 + Acetylphosphate | cytosol | - | - | -
cofactor_rxn: Cofactor Pool | 0.005 Ca2+ + 0.005 BIOT + 0.005 PAN + 0.005 Pyridoxol + 0.005 Folate + 0.005 Nicotinamide + 0.005 ABEE + 0.005 Riboflavin + 0.005 Thiamin + 0.005 Co2+ + 0.005 Mn2+ + 0.005 Mg + 0.005 Na+ + 0.005 Fe2+ + 0.005 K+ + 0.005 Cl- + 0.005 Acetyl-CoA + 0.0005 CoA + 0.0005 FAD + 0.005 NAD + 0.005 NADH + 0.005 NADP + 0.005 NADPH + 0.005 ATP + 0.005 ADP + 0.5 Phosphate + 0.005 PPi + 0.005 GTP + 0.005 GDP => Cofactor Pool | cytosol | - | - | -
rxn26310_c: Pled | 2 GTP <=> cdiGMP + 2 PPi + 2 H+ | cytosol | 2.7.7.65 | pcay:FRD00_28285 or wsu:WS0344 or cpaf:C6V80_04745 or gba:J421_2715 or bmx:BMS_2753 or mbu:Mbur_1899 | -
rxn16221_c: CTP:tRNA cytidylyltransferase | tRNA with a 3' cytidine + CTP <=> tRNA with a 3' CC + PPi + H+ | cytosol | 2.7.7.72 | chu:CHU_2535 | -
rxn16223_c: ATP:tRNA adenylyltransferase | tRNA with a 3' CC + ATP <=> tRNA with a 3' CCA end + PPi + H+ | cytosol | 2.7.7.72 | chu:CHU_2535 | -
rxn06485_c: tRNA-guanine:queuine tRNA-ribosyltransferase | Base Q + tRNA guanine <=> tRNA queuine + Guanine | cytosol | 2.4.2.29 | gva:HMPREF0424_1343 | -
rxn03372_c: ATP:adenylylsulfate 3'-phosphotransferase | Adenylylselenate + ATP <=> 3'-Phosphoadenylylselenate + ADP + H+ | cytosol | 2.7.1.25 | pcay:FRD00_13355 or rpd:RPD_1153 or abq:ABAZ39_06030 or azt:TSH58p_03810 or pmob:HG718_01310 or rpe:RPE_1761 | -
rxn33241_c: O3-Acetyl-L-serine acetate-lyase (adding hydrogen sulfide) | H2S2O3 + O-Acetyl-L-serine + trdrd <=> L-Cysteine + Acetate + H+ + Sulfite + trdox | cytosol | 2.5.1.47, 2.5.1.49 | gva:HMPREF0424_0640 or gva:HMPREF0424_0549 or pfla:Pflav_073950 | -
rxn00265_c: Citrate Oxaloacetate-Lyase (Forming Acetate From The Pro-S Carboxymethyl Group Of Citrate) | Citrate <=> Acetate + Oxaloacetate | cytosol | 4.1.3.6 | - | -
rxn31408_c: Hydrogen Sulfide Nadp Oxidoreductase | 3 H2O + NADP + H2S <=> NADPH + 5 H+ + Sulfite | cytosol | - | - | -
rxn31228_c: Alpha-Amylase, Amy3, Putative / 1,4-Alpha-D-Glucan Glucanohydrolase, Putative | Starch <=> Dextrin | cytosol | 3.2.1.1 | lfb:C1X05_08485 or gva:HMPREF0424_1294 or gva:HMPREF0424_0609 | -
rxn21936_c: Os03g0599800 protein | UDP-L-arabinofuranose <=> UDP-L-arabinose | cytosol | 5.4.99.30 | lacy:A4V08_23345 or gva:HMPREF0424_1179 | -
rxn03264_c: Atp:L-Selenomethione S-Adenosyltransferase | H2O + ATP + Selenomethionine <=> Se-Adenosylselenomethionine + Phosphate + PPi + H+ | cytosol | 2.5.1.6 | geq:CG018_04705 or gva:HMPREF0424_0913 | -
rxn32605_c: dTDPglucose 4-epimerase | dTDPglucose <=> dTDP-galactose | cytosol | 5.1.3.2 | gva:HMPREF0424_1119 | -
rxn06522_c: Monocarboxylic acid amide amidohydrolase | Monocarboxylic acid amide + H2O <=> Carboxylic acid + NH3 | cytosol | 3.5.1.4 | lagg:B0E33_10030 or vei:Veis_0353 | -
rxn33497_c: Fructokinase | ATP + D-Fructose <=> ADP + H+ + D-fructose-6-phosphate | cytosol | 2.7.1.1, 2.7.1.4 | gva:HMPREF0424_0462 | -
rxn15882_c: ATP:N-acetyl-D-glucosamine 1-phosphotransferase | ATP + N-Acetyl-beta-D-glucosamine <=> 2-acetamido-2-deoxy-1-O-phosphonato-alpha-D-glucopyranose + ADP + H+ | cytosol | 2.7.1.162 | mro:MROS_1678 | -
rxn31476_c: R05617_c | 14 Farnesylfarnesylgeraniol + 37 1-4-Dihydroxy-2-naphthoate <=> 47 2dmmq7 + 27 CO2 + 14 PPi + 135 H+ | cytosol | - | gva:HMPREF0424_0615 | -
rxn34708_c: biotin carboxylase | ATP + H2CO3 + Holo-[carboxylase] <=> Carboxybiotin-carboxyl-carrier protein + ADP + Phosphate + H+ | cytosol | 6.3.4.14 | gva:HMPREF0424_1199 | -
rxn08202_c: CDP-Diacylglycerol pyrophostatase (n-C16:0) | CDP-1,2-dihexadecanoylglycerol + H2O <=> 1,2-dihexadecanoyl-sn-glycerol 3-phosphate + CMP + H+ | cytosol | 3.6.1.26 | - | -
rxn34879_c: diacylglycerol kinase (n-C16:0) | 1,2-Diacyl-sn-glycerol dihexadecanoyl + ATP <=> ADP + 1,2-dihexadecanoyl-sn-glycerol 3-phosphate | cytosol | 2.7.1.107 | - | -
rxn10211_c: palmitoyl-1-acylglycerol-3-phosphate O-acyltransferase | Palmitoyl-CoA + 1-hexadecanoyl-sn-glycerol 3-phosphate <=> CoA + 1,2-dihexadecanoyl-sn-glycerol 3-phosphate | cytosol | 2.3.1.51 | - | -
rxn09460_c: Myristicoyl-CoA desaturase (n-C14:0CoA -> n-C14:1CoA) | Myristoyl-CoA + NADPH + O2 + 2 H+ <=> Tetradecenoyl-CoA + 2 H2O + NADP | cytosol | - | - | -
rxn09471_c: Fatty acid oxidation (double bond on odd num. carbon), peroxisomal | 6 H2O + 6 NAD + 5 O2 + 6 CoA + Tetradecenoyl-CoA <=> 6 NADH + 7 Acetyl-CoA + 5 H2O2 + 7 H+ | cytosol | - | - | -
rxn13847_c: Threonine dehydrogenase | Acetyl-CoA + Glycine + H2 => CoA + L-Threonine | cytosol | - | - | -
rxn09463_c: fatty acid oxidation (tetradecansoyl-CoA), peroxisomal | 3 H2O + 3 NAD + 3 O2 + 3 CoA + Lignoceroyl-CoA <=> 3 NADH + 3 Acetyl-CoA + 3 H2O2 + 3 H+ + strcoa | cytosol | - | - | -
rxn10213_c: stearoyl-1-acylglycerol-3-phosphate O-acyltransferase | strcoa + 1-octadecanoyl-sn-glycerol 3-phosphate + H+ <=> CoA + 1,2-dioctadecanoyl-sn-glycerol 3-phosphate | cytosol | 2.3.1.51 | - | -
rxn08224_c: cardiolipin hydrolase (periplasm, n-C18:0) | cardiolipin tetraoctadecanoyl + H2O <=> 1,2-dioctadecanoyl-sn-glycerol 3-phosphate + Phosphatidylglycerol dioctadecanoyl | cytosol | - | - | -
rxn08231_c: cardiolipin synthase (periplasmic, n-C18:0) | 2 Phosphatidylglycerol dioctadecanoyl <=> Glycerol + cardiolipin tetraoctadecanoyl | cytosol | - | - | -
lipid_rxn: Lipid composition | 0.005 Phosphatidylglycerophosphate ditetradecanoyl + 0.005 Phosphatidylglycerophosphate dihexadecanoyl + 0.005 Diglucosyl-1,2 dipalmitoylglycerol + 0.005 Diglucosyl-1,2 dimyristoylglycerol + 0.005 Monoglucosyl-1,2 dipalmitoylglycerol + 0.005 Monoglucosyl-1,2 dimyristoylglycerol + 0.005 Phosphatidylglycerol dioctadecanoyl => Lipid | cytosol | - | - | -
rxn39069_c: Decaprenyl diphosphate synthase | 7 Isopentenyldiphosphate + Farnesyldiphosphate <=> 7 PPi + 7 H+ + (E,E,E,E,E,E,E,Z,Z) Decaprenyl diphosphate | cytosol | - | - | -
rxn30323_c: undecaprenyl-diphosphate synthase | (E,E,E,E,E,E,E,Z,Z) Decaprenyl diphosphate + Isopentenyldiphosphate <=> PPi + H+ + Bactoprenyl diphosphate | cytosol | - | - | -
rxn10202_c: Glycerol-3-Phosphate: Acyl-Coa Acyltransferase (16:0) | H+ + Glycerol-3-phosphate + Palmitoyl-CoA <=> 1-hexadecanoyl-sn-glycerol 3-phosphate + CoA | cytosol | 2.3.1.15 | - | -
teichoicacid_rxn: Teichoic acid biosynthesis | N-Acetyl-beta-D-mannosaminyl-1,4-N-acetyl-D- glucosaminyldiphosphoundecaprenol + CDPglycerol => Teichoic acid + CMP | cytosol | - | - | -
GmPos_cellwall: Gram positive cell wall biosynthesis | 0.05 Teichoic acid + 1.5 generic peptidoglycan (mass) => Cell Wall polymer | cytosol | - | - | -
rxn10203_c: myristoyl-glycerol-3-phosphate O-acyltransferase | Glycerol-3-phosphate + Myristoyl-CoA <=> 1-tetradecanoyl-sn-glycerol 3-phosphate + CoA | cytosol | 2.3.1.15 | - | -
rxn10212_c: myristoyl-1-acylglycerol-3-phosphate O-acyltransferase | H+ + Myristoyl-CoA + 1-tetradecanoyl-sn-glycerol 3-phosphate <=> CoA + 1,2-ditetradecanoyl-sn-glycerol 3-phosphate | cytosol | 2.3.1.51 | - | -
rxn08295_c: diacylglycerol kinase (n-C14:0) | 1,2-Diacyl-sn-glycerol ditetradecanoyl + ATP <=> 1,2-ditetradecanoyl-sn-glycerol 3-phosphate + ADP | cytosol | 2.7.1.107 | - | -
rxn08200_c: CDP-Diacylglycerol pyrophostatase (n-C14:0) | CDP-1,2-ditetradecanoylglycerol + H2O <=> CMP + H+ + 1,2-ditetradecanoyl-sn-glycerol 3-phosphate | cytosol | 3.6.1.26 | - | -
rxn12868_c: Biotin synthase | Dethiobiotin + H2O + ATP + 2 NAD + H2S => 2 NADH + PPi + AMP + 3 H+ + BIOT | cytosol | - | - | -
rxn10280_c: palmitoyl-UDP-glucosyltransferase (monoglucosyl) | UDP-glucose + 1,2-Diacyl-sn-glycerol dihexadecanoyl <=> UDP + Monoglucosyl-1,2 dipalmitoylglycerol | cytosol | - | - | -
rxn10271_c: palmitoyl-UDP-glucosyltransferase (diglucosyl) | UDP-glucose + Monoglucosyl-1,2 dipalmitoylglycerol <=> UDP + Diglucosyl-1,2 dipalmitoylglycerol | cytosol | - | - | -
rxn28460_c: Protoporphyrinogen oxidase | 3 O2 + 6 H+ + ProtoporphyrinogenIX <=> 6 H2O + Protoporphyrin | cytosol | 1.3.3.4 | - | -
rxn13893_c: protoporphyrinogen oxidase anaerobic | ProtoporphyrinogenIX <=> 6 H+ + Protoporphyrin | cytosol | - | - | -
rxn38908_c: Ornithine Ketoacid Aminotransferase | Ornithine + p-hydroxyphenylpyruvate <=> L-Tyrosine + L-Glutamate5-semialdehyde | cytosol | 2.6.1.13 | - | -
rxn41610_c | Celloheptaose + Phosphate <=> Glucose-1-phosphate + Maltohexaose | cytosol | - | - | -
rxn08942_c: Maltodextrin phosphorylase (maltohexaose) | Maltohexaose + Phosphate <=> Maltopentaose + Glucose-1-phosphate | cytosol | - | - | -
rxn08941_c: Maltodextrin phosphorylase (maltopentaose) | Phosphate + Maltopentaose <=> Glucose-1-phosphate + Maltotetraose | cytosol | - | - | -
peptidoglycan_rxn: Peptidoglycan synthesis | Undecaprenyl-diphospho-N-acetylmuramoyl-(N-acetylglucosamine)-L-alanyl-gamma-D-glutamyl-L-lysyl-D-alanyl-D-alanine + Undecaprenyl-diphospho-N-acetylmuramoyl--N-acetylglucosamine-L-ala-D-glu-meso-2-6-diaminopimeloyl-D-ala-D-ala + 4 ATP + H2O => generic peptidoglycan (mass) + Bactoprenyl diphosphate + 0.5 D-Alanine + 4 ADP + 4 Phosphate | cytosol | - | - | -
rxn09359_c: UDP-N-acetylmuramoyl-L-alanyl-D-gamma-glutamyl-meso-2,6-diaminopimelate-D-alanine L,D-carboxypeptidase | UDP-N-acetylmuramoyl-L-alanyl-D-gamma-glutamyl-meso-2,6-diaminopimelate-D-alanine + H2O <=> D-Alanine + UDP-N-acetylmuramoyl-L-alanyl-D-gamma-glutamyl-meso-2-6-diaminopimelate | cytosol | - | - | -
rxn18910_c: Sodium Pump | H2O [extracellular] + ATP [cytosol] + 2 K+ [extracellular] + 3 Na+ [extracellular] <=> 2 K+ [cytosol] + ADP [cytosol] + Phosphate [cytosol] + H+ [cytosol] + 3 Na+ [cytosol] | several | 3.6.3.9, 7.2.2.l | - | -
rxn08133_c: aminopeptidase (pro-gly) | L-Prolinylglycine + H2O => Glycine + 2 H+ + L-Proline | cytosol | 3.4.11.2 | - | -
rxn10281_c: myristoyl-UDP-glucosyltransferase (monoglucosyl) | UDP-glucose + 1,2-Diacyl-sn-glycerol ditetradecanoyl <=> UDP + Monoglucosyl-1,2 dimyristoylglycerol | cytosol | - | - | -
rxn10272_c: myristoyl-UDP-glucosyltransferase (diglucosyl) | UDP-glucose + Monoglucosyl-1,2 dimyristoylglycerol <=> UDP + Diglucosyl-1,2 dimyristoylglycerol | cytosol | - | - | -
dna_rxn: DNA replication | dATP + 0.5 dCTP + TTP + 0.5 dGTP + 4 ATP + H2O => DNA replication + 4 ADP + 4 Phosphate + PPi | cytosol | - | - | -
rxn15721_c: R08125 | Fructoselysine 6-phosphate + H2O <=> L-Lysine + 6-O-phosphonato-alpha-D-glucopyranose | cytosol | 3.5.-.- | - | -
rxn35355_c: Glucose 6-Phosphate Dehydrogenase (G6P-A) | 6-O-phosphonato-alpha-D-glucopyranose + NADP <=> NADPH + H+ + 6-phospho-D-glucono-1-5-lactone | cytosol | 1.1.1.49 | gva:HMPREF0424_0185 | -
rna_rxn: RNA transcription | 0.5 CTP + 0.5 UTP + 2 ATP + 0.5 GTP + H2O => RNA transcription + 2 ADP + 2 Phosphate + PPi | cytosol | - | - | -
rxn09360_c: UDP-N-acetylmuramate:L-alanyl-gamma-D-glutamyl-meso-diaminopimelate-D-alanine ligase | ATP + UDP-MurNAc + L-alanine-D-glutamate-meso-2,6-diaminoheptanedioate-D-alanine <=> ADP + Phosphate + H+ + UDP-N-acetylmuramoyl-L-alanyl-D-gamma-glutamyl-meso-2,6-diaminopimelate-D-alanine | cytosol | - | - | -
rxn05028_c: (E)-Octaprenyl-Diphosphate:Isopentenyl-Diphosphate Octaprenyltranstransferase | Isopentenyldiphosphate + Farnesylfarnesylgeraniol => Solanesyl diphosphate + PPi + H+ | cytosol | 2.5.1.-, 2.5.1.84, 2.5.1.85 | - | -
rxn38904_c: OPPSYN-RXN | Isopentenyldiphosphate + Solanesyl diphosphate => PPi + H+ + (2E,6E,10E,14E,18E,22E,26E,30E,34E)-3,7,11,15,19,23,27,31,35,39-decamethyltetraconta-2,6,10,14,18,22,26,30,34,38-decaen-1-yl diphosphate | cytosol | 2.5.1.- | - | -
rxn30322_c: undecaprenyl-diphosphate synthase | (2E,6E,10E,14E,18E,22E,26E,30E,34E)-3,7,11,15,19,23,27,31,35,39-decamethyltetraconta-2,6,10,14,18,22,26,30,34,38-decaen-1-yl diphosphate + Isopentenyldiphosphate => PPi + H+ + Bactoprenyl diphosphate | cytosol | - | - | -
rxn09109_c: Phosphatidylglycerol synthase (n-C14:0) | CDP-1,2-ditetradecanoylglycerol + Glycerol-3-phosphate <=> CMP + Phosphatidylglycerophosphate ditetradecanoyl | cytosol | 2.7.8.5 | - | -
rxn09111_c: Phosphatidylglycerol synthase (n-C16:0) | Glycerol-3-phosphate + CDP-1,2-dihexadecanoylglycerol <=> CMP + Phosphatidylglycerophosphate dihexadecanoyl | cytosol | 2.7.8.5 | - | -
rxn12854_c: 5',5'''-P-1,P-4-tetraphosphate phosphorylase | ADP + GTP + H+ <=> H2O + Phosphate + AppppA | cytosol | - | - | -
rxn41598_c | 40 H2O + 40 ATP + N2 + 12 Reduced-ferredoxins <=> 40 ADP + 40 Phosphate + 2 NH3 + 26 H+ + 3 H2 + 12 Oxidized-ferredoxins | cytosol | 1.18.6.2 | - | -
rxn11987_c: Hydrogen-sulfide:ferredoxin oxidoreductase | 3 H2O + Selenide + 6 Oxidizedferredoxin <=> 7 H+ + Selenite + 6 Reducedferredoxin | cytosol | 1.8.7.1 | - | -
rxn06418_c: Hydrogen selenide:NADP+ oxidoreductase | 3 H2O + 3 NADPH + Selenide <=> 3 NADP + 10 H+ + Selenite | cytosol | 1.8.1.2 | - | -
rxn09446_c: fatty-acid--CoA ligase (n-C24:0), peroxisomal | ATP + CoA + tetracosanoate => Lignoceroyl-CoA + PPi + AMP + H+ | cytosol | - | - | -
rxn20662_c: QUINOLINATE-SYNTHE-MULTI-RXN | O2 + L-Aspartate + Glycerone-phosphate => 2 H2O + Phosphate + H2O2 + H+ + Quinolinate | cytosol | - | - | -
rxn31437_c: Nicotinate Nucleotide Pyrophosphate Phosphoribosyltransferase Carboxylating | 3 Quinolinate + H+ + 5 PRPP => 6 PPi + 13 CO + 3 Nicotinate ribonucleotide | cytosol | - | - | -
rxn01347_c: UTP:Sedoheptulose 7-phosphate 1-phosphotransferase | UTP + Sedoheptulose7-phosphate <=> UDP + H+ + Sedoheptulose 1,7-bisphosphate | cytosol | 2.7.1.11 | - | -
rxn09532_c: acyl carrier protein synthase, mitochondrial | H2O + CoA => Adenosine 3-5-bisphosphate + 2 H+ + Phosphopantetheine | cytosol | - | - | -
rxn32810_c: 3'(2'),5'-BISPHOSPHATE-NUCLEOTIDASE-RXN | Adenosine 3-5-bisphosphate + H2O => Phosphate + AMP | cytosol | 3.1.3.7 | dal:Dalk_2742 or kst:KSMBR1_2007 or gva:HMPREF0424_0442 | -
rxn29965_c: B-Galactosidase | D-Glucose + Galactose => LACT + H2O | cytosol | 3.2.1.108, 3.2.1.23 | nao:Y958_30200 or bbf:BBB_0459 | -
rxn32425_c: Cyanoglycoside glucohydrolase | Cyanoglycoside + H2O <=> Cyanohydrin + D-Glucose | cytosol | 3.2.1.21 | now:GBF35_11770 or noa:BKM31_32915 | -
rxn06822_c: UDPglucose:(S)-4-hydroxymandelonitrile beta-D-glucosyltransferase | UDP-glucose + Cyanohydrin <=> Cyanoglycoside + UDP | cytosol | 2.4.1.178, 2.4.1.63, 2.4.1.85 | - | -

Genes: aur:HMPREF9243_1865, lagl:BEN83_03485, cth:Cthe_0605, lcu:PL11_004855, pcay:FRD00_28285, wsu:WS0344, cpaf:C6V80_04745, gba:J421_2715, bmx:BMS_2753, mbu:Mbur_1899, chu:CHU_2535, gva:HMPREF0424_1343, dal:Dalk_2742, kst:KSMBR1_2007, gva:HMPREF0424_0442, pcay:FRD00_13355, rpd:RPD_1153, abq:ABAZ39_06030, azt:TSH58p_03810, pmob:HG718_01310, rpe:RPE_1761, gva:HMPREF0424_0640, gva:HMPREF0424_0549, pfla:Pflav_073950, lfb:C1X05_08485, gva:HMPREF0424_1294, gva:HMPREF0424_0609, lacy:A4V08_23345, gva:HMPREF0424_1179, gva:HMPREF0424_1043, geq:CG018_04705, gva:HMPREF0424_0913, gva:HMPREF0424_1119, lagg:B0E33_10030, vei:Veis_0353, gva:HMPREF0424_0462, nao:Y958_30200, bbf:BBB_0459, mro:MROS_1678, now:GBF35_11770, noa:BKM31_32915, gva:HMPREF0424_0185, gva:HMPREF0424_0615, gva:HMPREF0424_1199